Pathway: Protein processing in endoplasmic reticulum - Saccharolobus islandicus LAL14/1
KEGG pathway sic04141
Organism: Saccharolobus islandicus LAL14/1 (Prokaryotes > Archaea > Thermoproteota > Saccharolobus)
Genes are placed on KEGG's reference pathway by orthology. The organism may not use every step.
Class: Genetic Information Processing > Folding, sorting and degradation

[Genes]
- SiL_1050: putative membrane protein, required for N-linked glycosylation [K07151; EC 2.4.99.18]
- SiL_1574: AAA family ATPase, CDC48 subfamily [K13525]
- SiL_1813: ATPases of the AAA+ class [K13525]
- SiL_0210: Molecular chaperone (small heat shock protein) [K13993]
- SiL_2551: Molecular chaperone (small heat shock protein) [K13993]
- SiL_1052: Translation initiation factor 2, alpha subunit (eIF-2alpha) [K03237]
